NT5068 (franciscozorrilla/melanie_screen_GEMs): Methylglyoxal Metabolism
Organism: an organism or community that the file does not name
6 reactions and 5 genes.
The model file names no subsystems; reactions are grouped by the subsystem or pathway that their identifiers have in BiGG, VMH, KEGG or MetaCyc, so a group may be only a fragment of its pathway.

reaction | equation | compartment | EC | gene rule | PMID
Methylglyoxal synthase | Dihydroxyacetone phosphate -> Methylglyoxal + Phosphate | cytosol | 4.2.3.3 | none (spontaneous) | -
Aldose reductase (methylglyoxal) | H+ + Methylglyoxal + NADPH -> Acetol + NADP+ | cytosol | 1.1.1.- | - | -
D-Lactaldehyde:NAD+ 1-oxidoreductase | H+ + Methylglyoxal + NADH -> D-Lactaldehyde + NAD+ | cytosol | 1.1.1.79 | NZ_CP019962_1_2972 | -
Lacaldehyde reductase (R-propane-1,2-diol forming) | H+ + D-Lactaldehyde + NADH <-> (R)-Propane-1,2-diol + NAD+ | cytosol | 1.1.1.77 | NZ_CP019962_1_3156 | -
Lactoylglutathione lyase | Reduced glutathione + Methylglyoxal -> (R)-S-Lactoylglutathione | cytosol | 4.4.1.5 | NZ_CP019962_1_4069 or NZ_CP019962_1_797 | -
Hydroxyacylglutathione hydrolase | H2O + (R)-S-Lactoylglutathione -> Reduced glutathione + H+ + D-Lactate | cytosol | 3.1.2.6 | NZ_CP019962_1_1757 | -

Genes: NZ_CP019962_1_1757, NZ_CP019962_1_2972, NZ_CP019962_1_3156, NZ_CP019962_1_4069, NZ_CP019962_1_797